One subsystem of reduced_model_S19 (LewisLabUCSD/iCHO3K), a genome-scale metabolic model of an organism or community that the file does not name: 18 reactions and 20 genes.

1. 2-Aminoacrylate sulfotransferase
   nicotinamide adenine dinucleotide phosphate - reduced + 2-aminoacrylate + 3'-phosphoadenosine 5'-phosphosulfate; (2r,3s,4r,5r)-5-(6-amino-9h-purin-9-yl)-4-hydroxy-2-({[(sulfonatooxy)phosphinato]oxy}methyl)oxolan-3-yl phosphate => nicotinamide adenine dinucleotide phosphate + l-cysteate + adenosine 3',5'-bismonophosphate  (cytosol)
   Genes: LOC100753375

2. L-Cysteate:2-oxoglutarate aminotransferase, EC 2.6.1.1
   2-oxoglutarate + l-cysteate <=> l-glutamate(1-) + 3-sulfopyruvate  (cytosol)
   Genes: Got1

3. L-sulfolactate dehydrogenase (NAD+), EC 1.1.1.310
   nicotinamide adenine dinucleotide + (s)-3-sulfonatolactate(2-) <=> proton + nicotinamide adenine dinucleotide - reduced + 3-sulfopyruvate  (cytosol)
   Genes: Mdh1 or Mdh1b

4. cysteine transaminase, EC 2.6.1.1, 2.6.1.3
   2-oxoglutarate + l-cysteine <=> l-glutamate(1-) + mercaptopyruvate  (cytosol)
   Genes: Got1

5. 3-mercaptopyruvate sulfurtransferase, EC 2.8.1.2
   mercaptopyruvate + hydrogen cyanide => proton + pyruvate + thiocyanate  (cytosol)
   Genes: Mpst

6. 3-sulfino-alanine transaminase (irreversible), EC 2.6.1.1
   2-oxoglutarate + 3-sulfino-l-alanine => l-glutamate(1-) + 3-sulfinopyruvate  (cytosol)
   Genes: Got1

7. 3-sulfinopyruvate hydrolase (spotaneous reaction), EC 3.13.1
   h2o + 3-sulfinopyruvate => proton + pyruvate + sulfite  (cytosol)

8. 3-sulfino-alanine transaminase (irreversible), mitochondrial, EC 2.6.1.1
   2-oxoglutarate + 3-sulfino-l-alanine => l-glutamate(1-) + 3-sulfinopyruvate  (mitochondrion)
   Genes: Got2

9. 3-sulfinopyruvate hydrolase (spotaneous reaction), mitochondrial, EC 3.13.1
   h2o + 3-sulfinopyruvate => pyruvate + proton + sulfite  (mitochondrion)

10. 3-Mercaptopyruvate:Cyanide Sulfurtransferase
   sulfite + 3-mercaptopyruvate => pyruvate + thiosulfate  (mitochondrion)
   Genes: Mpst or Tst

11. cysteine transaminase (mitochondrial), EC 2.6.1.1, 2.6.1.3
   2-oxoglutarate + l-cysteine <=> l-glutamate(1-) + 3-mercaptopyruvate  (mitochondrion)
   Genes: Got2

12. adenosylhomocysteinase
   h2o + s-adenosyl-l-homocysteine <=> l-homocysteine + adenosine  (cytosol)
   Genes: Ahcy or Ahcyl1 or Ahcyl2

13. methionine synthase, EC 2.1.1.13
   l-homocysteine + 5-methyltetrahydrofolate => proton + l-methionine + 5,6,7,8-tetrahydrofolate  (cytosol)
   Genes: Mtr

14. methionine adenosyltransferase, EC 2.5.1.6
   atp c10h12n5o13p3 + h2o + l-methionine => diphosphate + s-adenosyl-l-methionine + phosphate  (cytosol)
   Genes: Mat1a or (Mat2b and Mat2a)

15. GAUGE-R07364
   o2 + 1,2-dihydroxy-5-(methylthio)pent-1-en-3-one <=> formate + 4-methylthio-2-oxobutanoate  (cytosol)
   Genes: LOC100754671 or Adi1

16. NADPH:CoA-glutathione oxidoreductase EC:1.8.1.9, EC 1.8.1.10
   nicotinamide adenine dinucleotide phosphate + 2 l-cysteine <=> proton + nicotinamide adenine dinucleotide phosphate - reduced + l-cystine  (cytosol)
   Genes: Txnrd1 or Txnrd2

17. L-sulfolactate transport (cytosol to extracellular)
   (s)-3-sulfonatolactate(2-) [cytosol] => (s)-3-sulfonatolactate(2-) [extracellular space]

18. Putrescine:oxygen oxidoreductase (deaminating), EC 1.4.3.10, 1.4.3.22, 1.4.3.6
   putrescine + o2 + h2o => hydrogen peroxide + ammonium + 4-aminobutanal  (extracellular space)
   Genes: LOC100771382 or LOC100763954

Subsystem: METHIONINE AND CYSTEINE METABOLISM